Pathway: Degradation of aromatic compounds - Nocardioides sp. QY071
KEGG pathway nocq01220
Organism: Nocardioides sp. QY071 (Prokaryotes > Bacteria > Actinomycetota > Nocardioides)
Derived from the reference map by orthology, which does not show that the pathway is active here.
Only part of this genome's gene assignments is listed here.
Class: Pathway map

Microorganisms are known to be capable of degrading diverse chemical substances including man-made chemicals in the environment that are mostly aromatic compounds. This diagram illustrates combination patterns of reaction modules for biodegradation of aromatic compounds, consisting of three main types of ring dihydroxylation modules, followed by meta- or ortho-cleavage modules, together with an optional preprocessing module for converting methyl group to carboxyl group on the aromatic ring.

Benzoate degradation, benzoate => catechol / methylbenzoate => methylcatechol (module M00551, partly present)
1) Benzoate => (1R,6S)-1,6-Dihydroxycyclohexa-2,4-diene-1-carboxylate. Benzoate + NADH + H+ + Oxygen <=> (1R,6S)-1,6-Dihydroxycyclohexa-2,4-diene-1-carboxylate + NAD+ (R05621, EC 1.14.12.10). Catalysed by benzoate/toluate 1,2-dioxygenase subunit alpha: benA (QI633_04580); benzoate/toluate 1,2-dioxygenase subunit beta: benB (QI633_04585); benzoate/toluate 1,2-dioxygenase reductase component: benC (QI633_04590).
2) (1R,6S)-1,6-Dihydroxycyclohexa-2,4-diene-1-carboxylate => Catechol. Reaction R00813.
3) New starting compound: Toluate => cis-1,2-Dihydroxy-4-methylcyclohexa-3,5-diene-1-carboxylate. Toluate + Oxygen + NADH + H+ <=> cis-1,2-Dihydroxy-4-methylcyclohexa-3,5-diene-1-carboxylate + NAD+ (R05290, EC 1.14.12.-). Catalysed by benzoate/toluate 1,2-dioxygenase subunit alpha: benA; benzoate/toluate 1,2-dioxygenase subunit beta: benB; benzoate/toluate 1,2-dioxygenase reductase component: benC.
4) cis-1,2-Dihydroxy-4-methylcyclohexa-3,5-diene-1-carboxylate => 4-Methylcatechol. Reaction R05292.
5) New starting compound: o-Toluate => 1,2-Dihydroxy-6-methylcyclohexa-3,5-dienecarboxylate. o-Toluate + Oxygen + NADH + H+ <=> 1,2-Dihydroxy-6-methylcyclohexa-3,5-dienecarboxylate + NAD+ (R05428, EC 1.14.12.-). Catalysed by benzoate/toluate 1,2-dioxygenase subunit alpha: benA; benzoate/toluate 1,2-dioxygenase subunit beta: benB; benzoate/toluate 1,2-dioxygenase reductase component: benC.
6) 1,2-Dihydroxy-6-methylcyclohexa-3,5-dienecarboxylate => 2,3-Dihydroxytoluene. Reaction R05314.
7) New starting compound: m-Methylbenzoate => 1,6-Dihydroxy-5-methylcyclohexa-2,4-dienecarboxylate. m-Methylbenzoate + NADH + Oxygen + H+ <=> 1,6-Dihydroxy-5-methylcyclohexa-2,4-dienecarboxylate + NAD+ (R05665, EC 1.14.12.-). Catalysed by benzoate/toluate 1,2-dioxygenase subunit alpha: benA; benzoate/toluate 1,2-dioxygenase subunit beta: benB; benzoate/toluate 1,2-dioxygenase reductase component: benC.
8) 1,6-Dihydroxy-5-methylcyclohexa-2,4-dienecarboxylate => 2,3-Dihydroxytoluene. Reaction R05309.

Catechol ortho-cleavage, catechol => 3-oxoadipate (module M00568, partly present)
1) Catechol => cis,cis-Muconate. Catechol + Oxygen <=> cis,cis-Muconate (R00817, EC 1.13.11.1). Catalysed by catechol 1,2-dioxygenase: catA (QI633_04565).
2) cis,cis-Muconate => (S)-5-Oxo-2,5-dihydrofuran-2-acetate. Reaction R06989.
3) (S)-5-Oxo-2,5-dihydrofuran-2-acetate <=> 2-Oxo-2,3-dihydrofuran-5-acetate (R06990, EC 5.3.3.4). Catalysed by muconolactone D-isomerase: catC (QI633_04560).
4) 2-Oxo-2,3-dihydrofuran-5-acetate => 3-Oxoadipate. 2-Oxo-2,3-dihydrofuran-5-acetate + H2O <=> 3-Oxoadipate (R02991, EC 3.1.1.24). Catalysed by 3-oxoadipate enol-lactonase / 4-carboxymuconolactone decarboxylase: QI633_04555.

Further reactions
* 2-Hydroxy-2,4-pentadienoate => 4-Hydroxy-2-oxopentanoate. 2-Hydroxy-2,4-pentadienoate + H2O <=> 4-Hydroxy-2-oxopentanoate (R02601, EC 4.2.1.80). Catalysed by 2-keto-4-pentenoate hydratase: QI633_04055.
* 4-Hydroxy-2-oxopentanoate => Pyruvate + Acetaldehyde. Acetaldehyde + Pyruvate <=> 4-Hydroxy-2-oxopentanoate (R00750, EC 4.1.3.39). Catalysed by 4-hydroxy 2-oxovalerate aldolase: dmpG (QI633_23510).
* trans-Cinnamate => cis-3-(3-Carboxyethenyl)-3,5-cyclohexadiene-1,2-diol. trans-Cinnamate + Oxygen + NADH + H+ <=> cis-3-(3-Carboxyethenyl)-3,5-cyclohexadiene-1,2-diol + NAD+ (R06783, EC 1.14.12.19). Catalysed by 3-phenylpropionate/trans-cinnamate dioxygenase ferredoxin reductase component: QI633_17910; 3-phenylpropionate/trans-cinnamate dioxygenase ferredoxin component: QI633_13860.
* cis-2,3-Dihydro-2,3-dihydroxybiphenyl => Biphenyl-2,3-diol. cis-2,3-Dihydro-2,3-dihydroxybiphenyl + NAD+ <=> Biphenyl-2,3-diol + NADH + H+ (R05239, EC 1.3.1.56). Catalysed by cis-2,3-dihydrobiphenyl-2,3-diol dehydrogenase: hcaB (QI633_17920).
* cis-2,3-Dihydro-2,3-dihydroxy-4'-chlorobiphenyl => 2,3-Dihydroxy-4'-chlorobiphenyl. cis-2,3-Dihydro-2,3-dihydroxy-4'-chlorobiphenyl + NAD+ <=> 2,3-Dihydroxy-4'-chlorobiphenyl + NADH + H+ (R05241, EC 1.3.1.56). Catalysed by cis-2,3-dihydrobiphenyl-2,3-diol dehydrogenase: hcaB.
* 4-Methylcatechol => 3-Methyl-cis,cis-hexadienedioate. 4-Methylcatechol + Oxygen <=> 3-Methyl-cis,cis-hexadienedioate (R05299, EC 1.13.11.1). Catalysed by catechol 1,2-dioxygenase: catA.
* Toluate => cis-1,2-Dihydroxy-4-methylcyclohexa-3,5-diene-1-carboxylate. Toluate + Oxygen + NADPH + H+ <=> cis-1,2-Dihydroxy-4-methylcyclohexa-3,5-diene-1-carboxylate + NADP+ (R05291, EC 1.14.12.-). Catalysed by benzoate/toluate 1,2-dioxygenase subunit alpha: benA; benzoate/toluate 1,2-dioxygenase subunit beta: benB; benzoate/toluate 1,2-dioxygenase reductase component: benC.
* 3,4-Dihydroxybenzoate => 3-Carboxy-cis,cis-muconate. 3,4-Dihydroxybenzoate + Oxygen <=> 3-Carboxy-cis,cis-muconate (R01631, EC 1.13.11.3). Catalysed by protocatechuate 3,4-dioxygenase, alpha subunit: pcaG (QI633_16975); protocatechuate 3,4-dioxygenase, beta subunit: pcaH (QI633_16980).
* 2-Carboxy-2,5-dihydro-5-oxofuran-2-acetate => 2-Oxo-2,3-dihydrofuran-5-acetate. 2-Carboxy-2,5-dihydro-5-oxofuran-2-acetate <=> 2-Oxo-2,3-dihydrofuran-5-acetate + CO2 (R03470, EC 4.1.1.44). Catalysed by 3-oxoadipate enol-lactonase / 4-carboxymuconolactone decarboxylase: QI633_04555.
* Benzoate => (1R,6S)-1,6-Dihydroxycyclohexa-2,4-diene-1-carboxylate. Benzoate + NADPH + H+ + Oxygen <=> (1R,6S)-1,6-Dihydroxycyclohexa-2,4-diene-1-carboxylate + NADP+ (R05622, EC 1.14.12.10). Catalysed by benzoate/toluate 1,2-dioxygenase subunit alpha: benA; benzoate/toluate 1,2-dioxygenase subunit beta: benB; benzoate/toluate 1,2-dioxygenase reductase component: benC.
* Phenylpropanoate => cis-3-(Carboxy-ethyl)-3,5-cyclo-hexadiene-1,2-diol. Phenylpropanoate + Oxygen + NADH + H+ <=> cis-3-(Carboxy-ethyl)-3,5-cyclo-hexadiene-1,2-diol + NAD+ (R06782, EC 1.14.12.19). Catalysed by 3-phenylpropionate/trans-cinnamate dioxygenase ferredoxin reductase component: QI633_17910; 3-phenylpropionate/trans-cinnamate dioxygenase ferredoxin component: QI633_13860.
* 1-Hydroxymethylnaphthalene => 1-Naphthaldehyde. 1-Hydroxymethylnaphthalene + NAD+ <=> 1-Naphthaldehyde + NADH + H+ (R06917, EC 1.1.1.1). Catalysed by alcohol dehydrogenase, propanol-preferring: QI633_12360.
* (2-Naphthyl)methanol => 2-Naphthaldehyde. (2-Naphthyl)methanol + NAD+ <=> 2-Naphthaldehyde + NADH + H+ (R06927, EC 1.1.1.1). Catalysed by alcohol dehydrogenase, propanol-preferring: QI633_12360.
* 2-Fluorobenzoate => 6-Fluorocyclohexadiene-cis,cis-1,2-diol-1-carboxylate. 2-Fluorobenzoate + NADH + H+ + Oxygen <=> 6-Fluorocyclohexadiene-cis,cis-1,2-diol-1-carboxylate + NAD+ (R08101, EC 1.14.12.10). Catalysed by benzoate/toluate 1,2-dioxygenase subunit alpha: benA; benzoate/toluate 1,2-dioxygenase subunit beta: benB; benzoate/toluate 1,2-dioxygenase reductase component: benC.
* 3-Fluorobenzoate => 5-Fluorocyclohexadiene-cis,cis-1,2-diol-1-carboxylate. 3-Fluorobenzoate + NADH + H+ + Oxygen <=> 5-Fluorocyclohexadiene-cis,cis-1,2-diol-1-carboxylate + NAD+ (R08109, EC 1.14.12.10). Catalysed by benzoate/toluate 1,2-dioxygenase subunit alpha: benA; benzoate/toluate 1,2-dioxygenase subunit beta: benB; benzoate/toluate 1,2-dioxygenase reductase component: benC.
* 4-Fluorobenzoate => 4-Fluorocyclohexadiene-cis,cis-1,2-diol-1-carboxylate. 4-Fluorobenzoate + NADH + H+ + Oxygen <=> 4-Fluorocyclohexadiene-cis,cis-1,2-diol-1-carboxylate + NAD+ (R08110, EC 1.14.12.10). Catalysed by benzoate/toluate 1,2-dioxygenase subunit alpha: benA; benzoate/toluate 1,2-dioxygenase subunit beta: benB; benzoate/toluate 1,2-dioxygenase reductase component: benC.
